AGORA2 Escherichia coli G58 1: genome-scale metabolic model of Escherichia coli G58 1 (version 2.01)
AGORA2 reconstructs the metabolism of human-associated microbes: drafts from KBase/ModelSEED refined with the DEMETER pipeline (Heinken et al. 2023, PMID 36658342).

The model has 3560 reactions, 3106 metabolites and 1327 genes. Metabolites by compartment: cytosol 1984, extracellular space 561, periplasm 561.

Subsystems (reactions, genes):
- Transport, periplasmatic: 1150, 0
- Exchange/demand reaction: 581, 107
- Glycerophospholipid metabolism: 203, 69
- Drug metabolism: 184, 3
- Fatty acid synthesis: 133, 13
- Nucleotide interconversion: 82, 73
- Arginine and proline metabolism: 44, 64
- Reactions with no subsystem: 40, 18
- Cell wall biosynthesis: 39, 37
- Glycolysis/gluconeogenesis: 38, 63
- Xenobiotics metabolism: 36, 39
- Phenylalanine metabolism: 34, 38
- Pyruvate metabolism: 33, 65
- Valine, leucine, and isoleucine metabolism: 32, 38
- Lipopolysaccharide biosynthesis: 31, 30
- Methionine and cysteine metabolism: 29, 38
- Folate metabolism: 29, 32
- Pentose and glucuronate interconversions: 28, 46
- Pentose phosphate pathway: 28, 38
- Ubiquinone and other terpenoid-quinone biosynthesis: 27, 19
- Fructose and mannose metabolism: 27, 45
- Starch and sucrose metabolism: 26, 31
- Citric acid cycle: 24, 35
- Flavonoid, isoflavonoid, and polyphenol metabolism: 23, 20
- Pyrimidine synthesis: 23, 21
- Glyoxylate and dicarboxylate metabolism: 21, 39
- Lysine metabolism: 21, 23
- Glycine, serine, alanine, and threonine metabolism: 21, 34
- Fatty acid oxidation: 21, 21
- Vitamin B12 metabolism: 21, 14
- Terpenoid backbone biosynthesis: 20, 16
- Biotin metabolism: 19, 13
- Tryptophan metabolism: 18, 27
- Peptide metabolism: 18, 10
- NAD metabolism: 18, 25
- Propanoate metabolism: 17, 31
- Purine catabolism: 16, 21
- Aminosugar metabolism: 16, 28
- Histidine metabolism: 16, 17
- Vitamin B6 metabolism: 15, 24
- Miscellaneous: 15, 26
- Thiamine metabolism: 15, 21
- Vitamin B2 metabolism: 15, 17
- Galactose metabolism: 14, 23
- CoA synthesis: 13, 11
- Sulfur metabolism: 13, 21
- Purine synthesis: 13, 13
- Pyrimidine catabolism: 12, 17
- Glutamate metabolism: 12, 20
- Alanine and aspartate metabolism: 11, 15
- Inositol phosphate metabolism: 11, 10
- Butanoate metabolism: 10, 12
- Sphingolipid metabolism: 10, 7
- Tyrosine metabolism: 9, 16
- Glutathione metabolism: 9, 22
- Heme synthesis: 9, 11
- Beta-alanine metabolism: 8, 16
- Urea cycle: 8, 15
- Ascorbate and aldarate metabolism: 7, 10
- Plant polysaccharide degradation: 7, 6
- Nitrogen metabolism: 7, 6
- Bile acid metabolism: 6, 2
- Nucleotide sugar metabolism: 6, 11
- N-glycan degradation: 6, 6
- Vitamin A metabolism: 6, 11
- Methane metabolism: 5, 6
- Others: 5, 7
- O-glycan degradation: 5, 2
- Unassigned: 5, 8
- Aminobenzoate degradation: 4, 5
- Nucleotide salvage pathway: 4, 6
- Phenylpropanoid biosynthesis: 4, 2
- Cholesterol metabolism: 4, 3
- Squalene and cholesterol synthesis: 4, 6
- Geraniol degradation: 4, 8
- Zeatin biosynthesis: 3, 3
- Fluorobenzoate degradation: 3, 1
- Benzoate degradation: 3, 2
- Tetrahydrobiopterin metabolism: 3, 2
- Primary amine metabolism: 3, 4
- Fatty acid biosynthesis: 3, 2
- ROS detoxification: 3, 9
- Toluene degradation: 2, 3
- Atrazine degradation: 2, 2
- Oxidative phosphorylation: 2, 3
- Steroid metabolism: 2, 4
- Biosynthesis of siderophore group nonribosomal peptides: 2, 4
- Diterpenoid biosynthesis: 2, 1
- tRNA Charging: 2, 3
- Bile acid synthesis: 2, 9
- Taurine and hypotaurine metabolism: 2, 7
- Histone phosphorylation: 2, 5
- Limonene and pinene degradation: 2, 2
- Naphthalene degradation: 2, 4
- CoA catabolism: 2, 3
- Selenoamino acid metabolism: 2, 5
- Carbon fixation pathways in prokaryotes: 1, 4
- Glycine, serine and threonine metabolism: 1, 1
- Ether lipid metabolism: 1, 1
- Transport, extracellular: 1, 0
- C5-branched dibasic acid metabolism: 1, 1
- Nicotine degradation: 1, 1
- Heparan sulfate degradation: 1, 2
- Glycosphingolipid metabolism: 1, 2
- D-Arginine and D-ornithine metabolism: 1, 2
- Cyanoamino acid metabolism: 1, 2
- Lipoate metabolism: 1, 2
- Carbon fixation in photosynthetic organisms: 1, 1
- Isoquinoline alkaloid biosynthesis: 1, 1